A KEGG organism pathway
Organism: Panulirus ornatus (ornate spiny lobster) (Eukaryotes > Animals > other Arthropods > Crustaceans)
Genes are placed on KEGG's reference pathway by orthology. The organism may not use every step.
Only part of this genome's gene assignments is listed here. (part 2 of 9)

Reaction sequence 7:
3) [Dihydrolipoyllysine-residue (2-methylpropanoyl)transferase] S-(3-methylbutanoyl)dihydrolipoyllysine <=> 3-Methylbutanoyl-CoA + Enzyme N6-(dihydrolipoyl)lysine. 3-Methylbutanoyl-CoA + Enzyme N6-(dihydrolipoyl)lysine <=> CoA + [Dihydrolipoyllysine-residue (2-methylpropanoyl)transferase] S-(3-methylbutanoyl)dihydrolipoyllysine (R04097, EC 2.3.1.168). Catalysed by 2-oxoisovalerate dehydrogenase E2 component (dihydrolipoyl transacylase): Dbct (139758173).
4) Enzyme N6-(dihydrolipoyl)lysine <=> Enzyme N6-(lipoyl)lysine. Enzyme N6-(dihydrolipoyl)lysine + NAD+ <=> Enzyme N6-(lipoyl)lysine + NADH + H+ (R07618, EC 1.8.1.4). Catalysed by dihydrolipoyl dehydrogenase: 139760784.
5) From the product of step 3: 3-Methylbutanoyl-CoA <=> 3-Methylcrotonyl-CoA. 3-Methylbutanoyl-CoA + FAD <=> 3-Methylcrotonyl-CoA + FADH2 (R04095, EC 1.3.8.7). Catalysed by acyl-CoA dehydrogenase: Mcad.
6) 3-Methylcrotonyl-CoA <=> 3-Methylglutaconyl-CoA. ATP + 3-Methylcrotonyl-CoA + HCO3- <=> ADP + Orthophosphate + 3-Methylglutaconyl-CoA (R04138, EC 6.4.1.4). Catalysed by 3-methylcrotonyl-CoA carboxylase alpha subunit: 139746051; 3-methylcrotonyl-CoA carboxylase beta subunit: 139748745, Mccc2 (139754653).
7) 3-Methylglutaconyl-CoA <=> (S)-3-Hydroxy-3-methylglutaryl-CoA. (S)-3-Hydroxy-3-methylglutaryl-CoA <=> 3-Methylglutaconyl-CoA + H2O (R02085, EC 4.2.1.18). Catalysed by methylglutaconyl-CoA hydratase: 139761751.
8) (S)-3-Hydroxy-3-methylglutaryl-CoA <=> Acetoacetate. (S)-3-Hydroxy-3-methylglutaryl-CoA <=> Acetyl-CoA + Acetoacetate (R01360, EC 4.1.3.4). Catalysed by hydroxymethylglutaryl-CoA lyase: Hmgcl (139749854).

Reaction sequence 8:
1) AMP <=> IMP. AMP + H2O <=> IMP + Ammonia (R00181, EC 3.5.4.6). Catalysed by AMP deaminase: 139764711.
2) IMP <=> Inosine. IMP + H2O <=> Inosine + Orthophosphate (R01126, EC 3.1.3.5). Catalysed by 5'-nucleotidase: Nt5b (139763626); 5'-nucleotidase: 139767460.
3) From the substrate of step 1: AMP <=> Adenosine. AMP + H2O <=> Adenosine + Orthophosphate (R00183, EC 3.1.3.5). Catalysed by 5'-nucleotidase: Nt5b; 5'-nucleotidase: 139767460.
4) Adenosine <=> Inosine. Adenosine + H2O <=> Inosine + Ammonia (R01560, EC 3.5.4.4). Catalysed by adenosine deaminase: 139752045; adenosine deaminase CECR1: 139765014.
5) Inosine <=> Hypoxanthine. Inosine + Orthophosphate <=> Hypoxanthine + alpha-D-Ribose 1-phosphate (R01863, EC 2.4.2.1). Catalysed by purine-nucleoside phosphorylase: 139762897.
6) Hypoxanthine <=> Xanthine. Hypoxanthine + NAD+ + H2O <=> Xanthine + NADH + H+ (R01768, EC 1.17.1.4). Catalysed by xanthine dehydrogenase/oxidase: ry (139754528), 139757464. Alternatively: Hypoxanthine + Oxygen + H2O <=> Xanthine + Hydrogen peroxide (R01769, EC 1.17.3.2). Catalysed by xanthine dehydrogenase/oxidase: ry, 139757464.
7) Xanthine <=> Urate. Xanthine + NAD+ + H2O <=> Urate + NADH + H+ (R02103, EC 1.17.1.4). Catalysed by xanthine dehydrogenase/oxidase: ry, 139757464. Alternatively: Xanthine + H2O + Oxygen <=> Urate + Hydrogen peroxide (R02107, EC 1.17.3.2). Catalysed by xanthine dehydrogenase/oxidase: ry, 139757464.

Reaction sequence 9:
1) ADP <=> dADP. dADP + Thioredoxin disulfide + H2O <=> Thioredoxin + ADP (R02017, EC 1.17.4.1). Catalysed by ribonucleoside-diphosphate reductase subunit M1: RnrL (139745778); ribonucleoside-diphosphate reductase subunit M2: RnrS (139757451).
2) dADP <=> dATP. ATP + dADP <=> ADP + dATP (R01137, EC 2.7.4.6). Catalysed by nucleoside-diphosphate kinase: awd (139748693), 139756044, nmdyn-D7 (139762545).
3) New starting compound: GDP <=> dGDP. dGDP + Thioredoxin disulfide + H2O <=> GDP + Thioredoxin (R02019, EC 1.17.4.1). Catalysed by ribonucleoside-diphosphate reductase subunit M1: RnrL; ribonucleoside-diphosphate reductase subunit M2: RnrS.
4) dGDP <=> dGTP. ATP + dGDP <=> ADP + dGTP (R01857, EC 2.7.4.6). Catalysed by nucleoside-diphosphate kinase: awd, 139756044, nmdyn-D7.
5) New starting compound: CDP <=> dCDP. dCDP + Thioredoxin disulfide + H2O <=> Thioredoxin + CDP (R02024, EC 1.17.4.1). Catalysed by ribonucleoside-diphosphate reductase subunit M1: RnrL; ribonucleoside-diphosphate reductase subunit M2: RnrS.
6) dCDP <=> dCTP. ATP + dCDP <=> ADP + dCTP (R02326, EC 2.7.4.6). Catalysed by nucleoside-diphosphate kinase: awd, 139756044, nmdyn-D7.
7) New starting compound: UDP <=> dUDP. dUDP + Thioredoxin disulfide + H2O <=> Thioredoxin + UDP (R02018, EC 1.17.4.1). Catalysed by ribonucleoside-diphosphate reductase subunit M1: RnrL; ribonucleoside-diphosphate reductase subunit M2: RnrS.
8) dUDP <=> dUTP. ATP + dUDP <=> ADP + dUTP (R02331, EC 2.7.4.6). Catalysed by nucleoside-diphosphate kinase: awd, 139756044, nmdyn-D7.

Reaction sequence 10 (genes listed for only part of it):
1) Heparan sulfate <=> (GlcA)2 (GlcN)1 (GlcNAc)1 (LIdoA)1 (S)4. Heparan sulfate + H2O <=> Heparan sulfate + G13034 (R07811, EC 3.2.1.166). Catalysed by heparanase: 139747427.
2) (GlcA)2 (GlcN)1 (GlcNAc)1 (LIdoA)1 (S)4 <=> (GlcA)2 (GlcN)1 (GlcNAc)1 (LIdoA)1 (S)3. G13034 + H2O <=> G13035 + Sulfate (R07812, EC 3.1.6.13). Catalysed by iduronate 2-sulfatase: Ids (139756442).
3) (GlcA)2 (GlcN)1 (GlcNAc)1 (LIdoA)1 (S)3 <=> (GlcA)2 (GlcN)1 (GlcNAc)1 (S)3. G13035 + H2O <=> G13036 + L-Iduronic acid (R07813, EC 3.2.1.76). Catalysed by L-iduronidase: Idua (139761876).
4) (GlcA)2 (GlcN)1 (GlcNAc)1 (S)3 <=> (GlcA)2 (GlcN)1 (GlcNAc)1 (S)2. G13036 + H2O <=> G13037 + Sulfate (R07814, EC 3.10.1.1). Catalysed by N-sulfoglucosamine sulfohydrolase: Sgsh (139752227).
5) (GlcA)2 (GlcN)1 (GlcNAc)1 (S)2 <=> (GlcA)2 (GlcNAc)2 (S)2. Acetyl-CoA + G13037 <=> CoA + G13038 (R07815, EC 2.3.1.78). Catalysed by heparan-alpha-glucosaminide N-acetyltransferase: Hgsnat (139752199), 139756382.
6) (GlcA)2 (GlcNAc)2 (S)2 <=> (GlcA)2 (GlcNAc)1 (S)2. G13038 + H2O <=> G13039 + N-Acetyl-D-glucosamine (R07816, EC 3.2.1.50). Catalysed by alpha-N-acetylglucosaminidase: Naglu (139763409).
7) (GlcA)2 (GlcNAc)1 (S)2 <=> (GlcA)2 (GlcNAc)1 (S)1. Reaction R07817.
8) (GlcA)2 (GlcNAc)1 (S)1 <=> (GlcA)1 (GlcNAc)1 (S)1. G13040 + H2O <=> G09660 + D-Glucuronate (R07818, EC 3.2.1.31). Catalysed by beta-glucuronidase: 139759926.
9) (GlcA)1 (GlcNAc)1 (S)1 <=> (GlcA)1 (GlcNAc)1. G09660 + H2O <=> G02632 + Sulfate (R07819, EC 3.1.6.14). Catalysed by N-acetylglucosamine-6-sulfatase: 139761968.

Reaction sequence 11:
1) (6Z,9Z,12Z,15Z,18Z,21Z)-Tetracosahexaenoyl-CoA => (2E,6Z,9Z,12Z,15Z,18Z,21Z)-Tetracosaheptaenoyl-CoA. (6Z,9Z,12Z,15Z,18Z,21Z)-Tetracosahexaenoyl-CoA + Oxygen <=> (2E,6Z,9Z,12Z,15Z,18Z,21Z)-Tetracosaheptaenoyl-CoA + Hydrogen peroxide (R07934, EC 1.3.3.6). Catalysed by acyl-CoA oxidase: Acox3, 139759782, ACOX1.
2) (2E,6Z,9Z,12Z,15Z,18Z,21Z)-Tetracosaheptaenoyl-CoA => (3R,6Z,9Z,12Z,15Z,18Z,21Z)-3-Hydroxytetracosahexaenoyl-CoA. (3R,6Z,9Z,12Z,15Z,18Z,21Z)-3-Hydroxytetracosahexaenoyl-CoA <=> (2E,6Z,9Z,12Z,15Z,18Z,21Z)-Tetracosaheptaenoyl-CoA + H2O (R07935, EC 4.2.1.119). Catalysed by (3R)-3-hydroxyacyl-CoA dehydrogenase / 3a,7a,12a-trihydroxy-5b-cholest-24-enoyl-CoA hydratase / enoyl-CoA hydratase 2: Mfe2 (139760642).
3) (3R,6Z,9Z,12Z,15Z,18Z,21Z)-3-Hydroxytetracosahexaenoyl-CoA => (6Z,9Z,12Z,15Z,18Z,21Z)-3-Oxotetracosahexaenoyl-CoA. (3R,6Z,9Z,12Z,15Z,18Z,21Z)-3-Hydroxytetracosahexaenoyl-CoA + NAD+ <=> (6Z,9Z,12Z,15Z,18Z,21Z)-3-Oxotetracosahexaenoyl-CoA + NADH + H+ (R07936, EC 1.1.1.-). Catalysed by (3R)-3-hydroxyacyl-CoA dehydrogenase / 3a,7a,12a-trihydroxy-5b-cholest-24-enoyl-CoA hydratase / enoyl-CoA hydratase 2: Mfe2.
4) (6Z,9Z,12Z,15Z,18Z,21Z)-3-Oxotetracosahexaenoyl-CoA => (4Z,7Z,10Z,13Z,16Z,19Z)-Docosahexaenoyl-CoA. (4Z,7Z,10Z,13Z,16Z,19Z)-Docosahexaenoyl-CoA + Acetyl-CoA <=> CoA + (6Z,9Z,12Z,15Z,18Z,21Z)-3-Oxotetracosahexaenoyl-CoA (R07937, EC 2.3.1.176). Catalysed by sterol carrier protein 2: 139763461.
5) New starting compound: (6Z,9Z,12Z,15Z,18Z)-Tetracosapentaenoyl-CoA => (2E,6Z,9Z,12Z,15Z,18Z)-Tetracosahexaenoyl-CoA. (6Z,9Z,12Z,15Z,18Z)-Tetracosapentaenoyl-CoA + Oxygen <=> (2E,6Z,9Z,12Z,15Z,18Z)-Tetracosahexaenoyl-CoA + Hydrogen peroxide (R07950, EC 1.3.3.6). Catalysed by acyl-CoA oxidase: Acox3, 139759782, ACOX1.
6) (2E,6Z,9Z,12Z,15Z,18Z)-Tetracosahexaenoyl-CoA => (3R,6Z,9Z,12Z,15Z,18Z)-3-Hydroxytetracosapentaenoyl-CoA. (3R,6Z,9Z,12Z,15Z,18Z)-3-Hydroxytetracosapentaenoyl-CoA <=> (2E,6Z,9Z,12Z,15Z,18Z)-Tetracosahexaenoyl-CoA + H2O (R07951, EC 4.2.1.119). Catalysed by (3R)-3-hydroxyacyl-CoA dehydrogenase / 3a,7a,12a-trihydroxy-5b-cholest-24-enoyl-CoA hydratase / enoyl-CoA hydratase 2: Mfe2.
7) (3R,6Z,9Z,12Z,15Z,18Z)-3-Hydroxytetracosapentaenoyl-CoA => (6Z,9Z,12Z,15Z,18Z)-3-Oxotetracosapentaenoyl-CoA. (3R,6Z,9Z,12Z,15Z,18Z)-3-Hydroxytetracosapentaenoyl-CoA + NAD+ <=> (6Z,9Z,12Z,15Z,18Z)-3-Oxotetracosapentaenoyl-CoA + NADH + H+ (R07952, EC 1.1.1.-). Catalysed by (3R)-3-hydroxyacyl-CoA dehydrogenase / 3a,7a,12a-trihydroxy-5b-cholest-24-enoyl-CoA hydratase / enoyl-CoA hydratase 2: Mfe2.
8) (6Z,9Z,12Z,15Z,18Z)-3-Oxotetracosapentaenoyl-CoA => (4Z,7Z,10Z,13Z,16Z)-Docosapentaenoyl-CoA. (4Z,7Z,10Z,13Z,16Z)-Docosapentaenoyl-CoA + Acetyl-CoA <=> CoA + (6Z,9Z,12Z,15Z,18Z)-3-Oxotetracosapentaenoyl-CoA (R07953, EC 2.3.1.176). Catalysed by sterol carrier protein 2: 139763461.

Reaction sequence 12:
1) Glycine <=> 5-Aminolevulinate. Succinyl-CoA + Glycine <=> 5-Aminolevulinate + CoA + CO2 (R00830, EC 2.3.1.37). Catalysed by 5-aminolevulinate synthase: Alas (139754201).
2) 5-Aminolevulinate <=> Porphobilinogen. 2 5-Aminolevulinate <=> Porphobilinogen + 2 H2O (R00036, EC 4.2.1.24). Catalysed by porphobilinogen synthase: Pbgs (139762415).
3) Porphobilinogen <=> Hydroxymethylbilane. 4 Porphobilinogen + H2O <=> Hydroxymethylbilane + 4 Ammonia (R00084, EC 2.5.1.61). Catalysed by hydroxymethylbilane synthase: Hmbs (139755151).
4) Hydroxymethylbilane <=> Uroporphyrinogen III. Hydroxymethylbilane <=> Uroporphyrinogen III + H2O (R03165, EC 4.2.1.75). Catalysed by uroporphyrinogen-III synthase: 139753394.
5) Uroporphyrinogen III <=> Coproporphyrinogen III. Uroporphyrinogen III <=> Coproporphyrinogen III + 4 CO2 (R03197, EC 4.1.1.37). Catalysed by uroporphyrinogen decarboxylase: Urod (139760560).
6) Coproporphyrinogen III <=> Protoporphyrinogen IX. Coproporphyrinogen III + Oxygen <=> Protoporphyrinogen IX + 2 CO2 + 2 H2O (R03220, EC 1.3.3.3). Catalysed by coproporphyrinogen III oxidase: Coprox (139758409).
7) Protoporphyrinogen IX <=> Protoporphyrin. Protoporphyrinogen IX + 3 Oxygen <=> Protoporphyrin + 3 Hydrogen peroxide (R03222, EC 1.3.3.4). Catalysed by protoporphyrinogen/coproporphyrinogen III oxidase: Ppox (139763059).
8) Protoporphyrin <=> Heme. Protoporphyrin + Fe2+ <=> Heme + 2 H+ (R00310, EC 4.98.1.1). Catalysed by protoporphyrin/coproporphyrin ferrochelatase: FeCH (139749222).

Reaction sequence 13:
1) L-Tryptophan <=> L-Formylkynurenine. L-Tryptophan + Oxygen <=> L-Formylkynurenine (R00678, EC 1.13.11.11). Catalysed by tryptophan 2,3-dioxygenase: v (139753169).
2) L-Formylkynurenine <=> L-Kynurenine. L-Formylkynurenine + H2O <=> Formate + L-Kynurenine (R01959, EC 3.5.1.9). Catalysed by arylformamidase: KFase (139763244).
3) L-Kynurenine <=> 3-Hydroxy-L-kynurenine. L-Kynurenine + Oxygen + NADPH + H+ <=> 3-Hydroxy-L-kynurenine + NADP+ + H2O (R01960, EC 1.14.13.9). Catalysed by kynurenine 3-monooxygenase: cn (139765592).
4) 3-Hydroxy-L-kynurenine <=> 3-Hydroxyanthranilate. 3-Hydroxy-L-kynurenine + H2O <=> 3-Hydroxyanthranilate + L-Alanine (R02668, EC 3.7.1.3). Catalysed by kynureninase: 139757203.
5) 3-Hydroxyanthranilate <=> 2-Amino-3-carboxymuconate semialdehyde. 3-Hydroxyanthranilate + Oxygen <=> 2-Amino-3-carboxymuconate semialdehyde (R02665, EC 1.13.11.6). Catalysed by 3-hydroxyanthranilate 3,4-dioxygenase: 139763475.
6) 2-Amino-3-carboxymuconate semialdehyde <=> 2-Aminomuconate semialdehyde. 2-Amino-3-carboxymuconate semialdehyde <=> 2-Aminomuconate semialdehyde + CO2 (R04323, EC 4.1.1.45). Catalysed by aminocarboxymuconate-semialdehyde decarboxylase: 139760123.
7) 2-Aminomuconate semialdehyde <=> 2-Aminomuconate. 2-Aminomuconate semialdehyde + NAD+ + H2O <=> 2-Aminomuconate + H+ + NADH (R03889, EC 1.2.1.32). Catalysed by aminomuconate-semialdehyde dehydrogenase: 139755342.

Reaction sequence 14:
1) Xanthine <=> Urate. Reaction R02103 (ry, 139757464), as in step 7 of reaction sequence 8. Alternatively: Reaction R02107 (ry, 139757464), as in step 7 of reaction sequence 8.
2) Urate <=> 5-Hydroxyisourate. Urate + Oxygen + H2O <=> 5-Hydroxyisourate + Hydrogen peroxide (R02106, EC 1.7.3.3). Catalysed by urate oxidase: Uro (139765023).
3) 5-Hydroxyisourate <=> 5-Hydroxy-2-oxo-4-ureido-2,5-dihydro-1H-imidazole-5-carboxylate. 5-Hydroxyisourate + H2O <=> 5-Hydroxy-2-oxo-4-ureido-2,5-dihydro-1H-imidazole-5-carboxylate (R06601, EC 3.5.2.17). Catalysed by 5-hydroxyisourate hydrolase: 139747558.
4) 5-Hydroxy-2-oxo-4-ureido-2,5-dihydro-1H-imidazole-5-carboxylate <=> (S)-Allantoin. 5-Hydroxy-2-oxo-4-ureido-2,5-dihydro-1H-imidazole-5-carboxylate <=> (S)-Allantoin + CO2 (R06604, EC 4.1.1.97). Catalysed by 2-oxo-4-hydroxy-4-carboxy-5-ureidoimidazoline decarboxylase: 139765187.
5) (S)-Allantoin <=> Allantoate. (S)-Allantoin + H2O <=> Allantoate (R02425, EC 3.5.2.5). Catalysed by allantoinase: 139764536.
6) Allantoate <=> Urea. Allantoate + H2O <=> (S)-Ureidoglycolate + Urea (R02422, EC 3.5.3.4). Catalysed by allantoicase: 139753236.

Reaction sequence 15:
1) Uracil <=> 5,6-Dihydrouracil. 5,6-Dihydrouracil + NADP+ <=> Uracil + NADPH + H+ (R00978, EC 1.3.1.2). Catalysed by dihydropyrimidine dehydrogenase (NADP+): su(r) (139766570).
2) 5,6-Dihydrouracil <=> 3-Ureidopropionate. 5,6-Dihydrouracil + H2O <=> 3-Ureidopropionate (R02269, EC 3.5.2.2). Catalysed by dihydropyrimidinase: CRMP (139754975).
3) 3-Ureidopropionate <=> beta-Alanine. 3-Ureidopropionate + H2O <=> beta-Alanine + CO2 + Ammonia (R00905, EC 3.5.1.6). Catalysed by beta-ureidopropionase: pyd3 (139761303).
4) New starting compound: Thymine <=> (R)-5,6-Dihydrothymine. (R)-5,6-Dihydrothymine + NADP+ <=> Thymine + NADPH + H+ (R01415, EC 1.3.1.2). Catalysed by dihydropyrimidine dehydrogenase (NADP+): su(r).
5) (R)-5,6-Dihydrothymine <=> (R)-3-Ureidoisobutyrate. (R)-5,6-Dihydrothymine + H2O <=> (R)-3-Ureidoisobutyrate (R03055, EC 3.5.2.2). Catalysed by dihydropyrimidinase: CRMP.
6) (R)-3-Ureidoisobutyrate <=> (R)-3-Amino-2-methylpropanoate. (R)-3-Ureidoisobutyrate + H2O <=> (R)-3-Amino-2-methylpropanoate + CO2 + Ammonia (R04666, EC 3.5.1.6). Catalysed by beta-ureidopropionase: pyd3.

Reaction sequence 16:
1) 2-Oxoglutarate + Enzyme N6-(lipoyl)lysine => [Dihydrolipoyllysine-residue succinyltransferase] S-succinyldihydrolipoyllysine. 2-Oxoglutarate + Thiamin diphosphate <=> 3-Carboxy-1-hydroxypropyl-ThPP + CO2 (R00621, EC 1.2.4.2). Catalysed by 2-oxoglutarate dehydrogenase E1 component: Ogdh (139763819). Then: 3-Carboxy-1-hydroxypropyl-ThPP + Enzyme N6-(lipoyl)lysine <=> [Dihydrolipoyllysine-residue succinyltransferase] S-succinyldihydrolipoyllysine + Thiamin diphosphate (R03316, EC 1.2.4.2). Catalysed by 2-oxoglutarate dehydrogenase E1 component: Ogdh. Alternatively: 2-Oxoglutarate + Enzyme N6-(lipoyl)lysine <=> [Dihydrolipoyllysine-residue succinyltransferase] S-succinyldihydrolipoyllysine + CO2 (R01700, EC 1.2.4.2). Catalysed by 2-oxoglutarate dehydrogenase E1 component: Ogdh.
2) [Dihydrolipoyllysine-residue succinyltransferase] S-succinyldihydrolipoyllysine => Succinyl-CoA + Enzyme N6-(dihydrolipoyl)lysine. Succinyl-CoA + Enzyme N6-(dihydrolipoyl)lysine <=> CoA + [Dihydrolipoyllysine-residue succinyltransferase] S-succinyldihydrolipoyllysine (R02570, EC 2.3.1.61). Catalysed by 2-oxoglutarate dehydrogenase E2 component (dihydrolipoamide succinyltransferase): 139751631.
3) Enzyme N6-(dihydrolipoyl)lysine <=> Enzyme N6-(lipoyl)lysine. Reaction R07618 (139760784), as in step 4 of reaction sequence 7.
4) Succinyl-CoA <=> Succinate. GTP + Succinate + CoA <=> GDP + Orthophosphate + Succinyl-CoA (R00432, EC 6.2.1.4). Catalysed by succinyl-CoA synthetase alpha subunit: Scsalpha1 (139747438); succinyl-CoA synthetase beta subunit: ScsbetaG (139753184), ScsbetaA (139753498). Alternatively: ITP + Succinate + CoA <=> IDP + Orthophosphate + Succinyl-CoA (R00727, EC 6.2.1.4). Catalysed by succinyl-CoA synthetase alpha subunit: Scsalpha1; succinyl-CoA synthetase beta subunit: ScsbetaG, ScsbetaA.
5) Succinate <=> Fumarate. Quinone + Succinate <=> Hydroquinone + Fumarate (R02164, EC 1.3.5.1). Catalysed by succinate dehydrogenase (ubiquinone) flavoprotein subunit: SdhA (139758117); succinate dehydrogenase (ubiquinone) iron-sulfur subunit: SdhB (139758186); succinate dehydrogenase (ubiquinone) cytochrome b560 subunit: 139751570; succinate dehydrogenase (ubiquinone) membrane anchor subunit: SdhD (139758303).
6) Fumarate <=> (S)-Malate. (S)-Malate <=> Fumarate + H2O (R01082, EC 4.2.1.2). Catalysed by fumarate hydratase, class II: 139761703.
7) (S)-Malate <=> Oxaloacetate. (S)-Malate + NAD+ <=> Oxaloacetate + NADH + H+ (R00342, EC 1.1.1.37). Catalysed by malate dehydrogenase: Mdh1 (139749722); malate dehydrogenase: Mdh2 (139761396).

Reaction sequence 17 (genes listed for only part of it):
1) UDP-glucose <=> UDP-glucuronate. UDP-glucose + H2O + 2 NAD+ <=> UDP-glucuronate + 2 NADH + 2 H+ (R00286, EC 1.1.1.22). Catalysed by UDPglucose 6-dehydrogenase: sgl (139759948).
2) UDP-glucuronate <=> beta-D-Glucuronoside. UDP-glucuronate + ROH <=> UDP + beta-D-Glucuronoside (R01383, EC 2.4.1.17). Catalysed by glucuronosyltransferase: 139760160, 139761727.
3) beta-D-Glucuronoside <=> D-Glucuronate. H2O + beta-D-Glucuronoside <=> D-Glucuronate + Alcohol (R01478, EC 3.2.1.31). Catalysed by beta-glucuronidase: 139759926.
4) D-Glucuronate <=> L-Gulonate. L-Gulonate + NADP+ <=> D-Glucuronate + NADPH + H+ (R01481, EC 1.1.1.2). Catalysed by alcohol dehydrogenase (NADP+): 139751901, 139752632, 139754220.
5) L-Gulonate <=> 3-Dehydro-L-gulonate. Reaction R02640.
6) 3-Dehydro-L-gulonate <=> L-Xylulose. Reaction R01905.
7) L-Xylulose <=> Xylitol. Xylitol + NADP+ <=> L-Xylulose + NADPH + H+ (R01904, EC 1.1.1.10). Catalysed by L-xylulose reductase: 139764538.
8) Xylitol <=> D-Xylulose. Reaction R01896.
9) D-Xylulose <=> D-Xylulose 5-phosphate. ATP + D-Xylulose <=> ADP + D-Xylulose 5-phosphate (R01639, EC 2.7.1.17). Catalysed by xylulokinase: 139748340.

Reaction sequence 18:
1) GTP <=> Formamidopyrimidine nucleoside triphosphate. GTP + H2O <=> Formamidopyrimidine nucleoside triphosphate (R00428, EC 3.5.4.16). Catalysed by GTP cyclohydrolase IA: Pu (139760179).
2) Formamidopyrimidine nucleoside triphosphate <=> 2,5-Diaminopyrimidine nucleoside triphosphate. Formamidopyrimidine nucleoside triphosphate + H2O <=> 2,5-Diaminopyrimidine nucleoside triphosphate + Formate (R05046, EC 3.5.4.16). Catalysed by GTP cyclohydrolase IA: Pu.
3) 2,5-Diaminopyrimidine nucleoside triphosphate <=> 2,5-Diamino-6-(5'-triphosphoryl-3',4'-trihydroxy-2'-oxopentyl)-amino-4-oxopyrimidine (R05048, EC 3.5.4.16). Catalysed by GTP cyclohydrolase IA: Pu.
4) 2,5-Diamino-6-(5'-triphosphoryl-3',4'-trihydroxy-2'-oxopentyl)-amino-4-oxopyrimidine <=> 7,8-Dihydroneopterin 3'-triphosphate. 7,8-Dihydroneopterin 3'-triphosphate + H2O <=> 2,5-Diamino-6-(5'-triphosphoryl-3',4'-trihydroxy-2'-oxopentyl)-amino-4-oxopyrimidine (R04639, EC 3.5.4.16). Catalysed by GTP cyclohydrolase IA: Pu.
5) 7,8-Dihydroneopterin 3'-triphosphate <=> 6-Pyruvoyltetrahydropterin. 7,8-Dihydroneopterin 3'-triphosphate <=> 6-Pyruvoyltetrahydropterin + Triphosphate (R04286, EC 4.2.3.12). Catalysed by 6-pyruvoyltetrahydropterin/6-carboxytetrahydropterin synthase: pr (139758761).
6) 6-Pyruvoyltetrahydropterin <=> Tetrahydrobiopterin. Tetrahydrobiopterin + 2 NADP+ <=> 6-Pyruvoyltetrahydropterin + 2 NADPH + 2 H+ (R08208, EC 1.1.1.153). Catalysed by sepiapterin reductase: 139758057.

Reaction sequence 19:
1) UDP <=> dUDP. Reaction R02018 (RnrL, RnrS), as in step 7 of reaction sequence 9.
2) dUDP <=> dUTP. Reaction R02331 (awd, 139756044, nmdyn-D7), as in step 8 of reaction sequence 9.
3) dUTP <=> dUMP. dUTP + H2O <=> dUMP + Diphosphate (R02100, EC 3.6.1.23). Catalysed by dUTP diphosphatase: dUTPase (139753249).
4) dUMP <=> dTMP. dUMP + 5,10-Methylenetetrahydrofolate <=> Dihydrofolate + dTMP (R02101, EC 2.1.1.45). Catalysed by thymidylate synthase: Ts (139750441).
5) dTMP <=> dTDP. ATP + dTMP <=> ADP + dTDP (R02094, EC 2.7.4.9). Catalysed by dTMP kinase: 139762020.
6) dTDP <=> dTTP. ATP + dTDP <=> ADP + dTTP (R02093, EC 2.7.4.6). Catalysed by nucleoside-diphosphate kinase: awd, 139756044, nmdyn-D7.

Reaction sequence 20:
1) IMP <=> Xanthosine 5'-phosphate. IMP + NAD+ + H2O <=> Xanthosine 5'-phosphate + NADH + H+ (R01130, EC 1.1.1.205). Catalysed by IMP dehydrogenase: ras (139763920).
2) Xanthosine 5'-phosphate <=> GMP. ATP + Xanthosine 5'-phosphate + Ammonia <=> AMP + Diphosphate + GMP (R01230, EC 6.3.5.2). Catalysed by GMP synthase (glutamine-hydrolysing): bur (139751235). Alternatively: ATP + Xanthosine 5'-phosphate + L-Glutamine + H2O <=> AMP + Diphosphate + GMP + L-Glutamate (R01231, EC 6.3.5.2). Catalysed by GMP synthase (glutamine-hydrolysing): bur.
3) GMP <=> GDP. ATP + GMP <=> ADP + GDP (R00332, EC 2.7.4.8). Catalysed by guanylate kinase: 139767389.
4) GDP <=> GTP. ATP + GDP <=> ADP + GTP (R00330, EC 2.7.4.6). Catalysed by nucleoside-diphosphate kinase: awd, 139756044, nmdyn-D7.

Reaction sequence 21:
1) UMP <=> UDP. ATP + UMP <=> ADP + UDP (R00158, EC 2.7.4.14). Catalysed by UMP-CMP kinase: Cmpk (139759601).
2) UDP <=> UTP. ATP + UDP <=> ADP + UTP (R00156, EC 2.7.4.6). Catalysed by nucleoside-diphosphate kinase: awd, 139756044, nmdyn-D7.
3) UTP <=> CTP. ATP + UTP + Ammonia <=> ADP + Orthophosphate + CTP (R00571, EC 6.3.4.2). Catalysed by CTP synthase: Ctps (139756046). Alternatively: ATP + UTP + L-Glutamine + H2O <=> ADP + Orthophosphate + CTP + L-Glutamate (R00573, EC 6.3.4.2). Catalysed by CTP synthase: Ctps.
4) CTP <=> CDP. ATP + CDP <=> ADP + CTP (R00570, EC 2.7.4.6). Catalysed by nucleoside-diphosphate kinase: awd, 139756044, nmdyn-D7.

Reaction sequence 22:
1) Tetrahydrofolate <=> 5,10-Methylenetetrahydrofolate. 5,10-Methylenetetrahydrofolate + Glycine + H2O <=> Tetrahydrofolate + L-Serine (R00945, EC 2.1.2.1). Catalysed by glycine hydroxymethyltransferase: 139747283, Shmt (139763288).
2) 5,10-Methylenetetrahydrofolate <=> 5,10-Methenyltetrahydrofolate. 5,10-Methylenetetrahydrofolate + NADP+ <=> 5,10-Methenyltetrahydrofolate + NADPH (R01220, EC 1.5.1.5). Catalysed by methylenetetrahydrofolate dehydrogenase (NADP+) / methenyltetrahydrofolate cyclohydrolase / formyltetrahydrofolate synthetase: pug (139746219). Alternatively: 5,10-Methylenetetrahydrofolate + NAD+ <=> 5,10-Methenyltetrahydrofolate + NADH (R01218, EC 1.5.1.15). Catalysed by methylenetetrahydrofolate dehydrogenase(NAD+) / 5,10-methenyltetrahydrofolate cyclohydrolase: Nmdmc (139753311).
3) 5,10-Methenyltetrahydrofolate <=> 10-Formyltetrahydrofolate. 5,10-Methenyltetrahydrofolate + H2O <=> 10-Formyltetrahydrofolate + H+ (R01655, EC 3.5.4.9). Catalysed by methylenetetrahydrofolate dehydrogenase (NADP+) / methenyltetrahydrofolate cyclohydrolase / formyltetrahydrofolate synthetase: pug; methylenetetrahydrofolate dehydrogenase(NAD+) / 5,10-methenyltetrahydrofolate cyclohydrolase: Nmdmc.
4) 10-Formyltetrahydrofolate <=> Tetrahydrofolate. Tetrahydrofolate + Formate + ATP <=> ADP + Orthophosphate + 10-Formyltetrahydrofolate (R00943, EC 6.3.4.3). Catalysed by methylenetetrahydrofolate dehydrogenase (NADP+) / methenyltetrahydrofolate cyclohydrolase / formyltetrahydrofolate synthetase: pug.

Reaction sequence 23 (genes listed for only part of it):
1) Oxaloacetate + Acetyl-CoA <=> Citrate. Citrate + CoA <=> Acetyl-CoA + H2O + Oxaloacetate (R00351, EC 2.3.3.1). Catalysed by citrate synthase: kdn (139761317).
2) Citrate <=> Isocitrate. Reaction R01325 then R01900 or R01324.
3) Isocitrate <=> 2-Oxoglutarate. Isocitrate + NADP+ <=> Oxalosuccinate + NADPH + H+ (R01899, EC 1.1.1.42). Catalysed by isocitrate dehydrogenase: 139751998, Idh (139764650). Then: Oxalosuccinate <=> 2-Oxoglutarate + CO2 (R00268, EC 1.1.1.42). Catalysed by isocitrate dehydrogenase: 139751998, Idh. Alternatively: Isocitrate + NADP+ <=> 2-Oxoglutarate + CO2 + NADPH + H+ (R00267, EC 1.1.1.42). Catalysed by isocitrate dehydrogenase: 139751998, Idh. Alternatively: Isocitrate + NAD+ <=> 2-Oxoglutarate + CO2 + NADH + H+ (R00709, EC 1.1.1.41). Catalysed by isocitrate dehydrogenase (NAD+): 139748439.

Reaction sequence 24:
1) beta-D-Glucose 6-phosphate <=> D-Glucono-1,5-lactone 6-phosphate. beta-D-Glucose 6-phosphate + NADP+ <=> D-Glucono-1,5-lactone 6-phosphate + NADPH + H+ (R02736, EC 1.1.1.363, 1.1.1.49). Catalysed by glucose-6-phosphate 1-dehydrogenase: 139753183. Alternatively: beta-D-Glucose 6-phosphate + NAD+ <=> D-Glucono-1,5-lactone 6-phosphate + NADH + H+ (R10907, EC 1.1.1.363). Catalysed by glucose-6-phosphate 1-dehydrogenase: 139753183.
2) D-Glucono-1,5-lactone 6-phosphate <=> 6-Phospho-D-gluconate. D-Glucono-1,5-lactone 6-phosphate + H2O <=> 6-Phospho-D-gluconate (R02035, EC 3.1.1.31). Catalysed by 6-phosphogluconolactonase: Pgls (139749060).
3) 6-Phospho-D-gluconate <=> D-Ribulose 5-phosphate. 6-Phospho-D-gluconate + NADP+ <=> D-Ribulose 5-phosphate + CO2 + NADPH + H+ (R01528, EC 1.1.1.44). Catalysed by 6-phosphogluconate dehydrogenase: Pgd (139757260). Alternatively: 6-Phospho-D-gluconate + NAD+ <=> D-Ribulose 5-phosphate + CO2 + NADH + H+ (R10221, EC 1.1.1.343). Catalysed by 6-phosphogluconate dehydrogenase: Pgd.

Reaction sequence 25:
1) D-Fructose 6-phosphate + D-Glyceraldehyde 3-phosphate <=> D-Erythrose 4-phosphate + D-Xylulose 5-phosphate (R01067, EC 2.2.1.1). Catalysed by transketolase: 139761368.
2) D-Erythrose 4-phosphate + D-Fructose 6-phosphate <=> Sedoheptulose 7-phosphate + D-Glyceraldehyde 3-phosphate. Sedoheptulose 7-phosphate + D-Glyceraldehyde 3-phosphate <=> D-Erythrose 4-phosphate + D-Fructose 6-phosphate (R08575, EC 2.2.1.2). Catalysed by transaldolase: Taldo (139756081).
3) Sedoheptulose 7-phosphate + D-Glyceraldehyde 3-phosphate <=> D-Ribose 5-phosphate + D-Xylulose 5-phosphate (R01641, EC 2.2.1.1). Catalysed by transketolase: 139761368.
4) D-Xylulose 5-phosphate <=> D-Ribulose 5-phosphate. D-Ribulose 5-phosphate <=> D-Xylulose 5-phosphate (R01529, EC 5.1.3.1). Catalysed by ribulose-phosphate 3-epimerase: Rpe (139749391).
5) D-Ribulose 5-phosphate <=> D-Ribose 5-phosphate. D-Ribose 5-phosphate <=> D-Ribulose 5-phosphate (R01056, EC 5.3.1.6). Catalysed by ribose 5-phosphate isomerase A: 139748466, Rpi (139765258).

Reaction sequence 26:
1) Pantothenate <=> D-4'-Phosphopantothenate. ATP + Pantothenate <=> ADP + D-4'-Phosphopantothenate (R03018, EC 2.7.1.33). Catalysed by type II pantothenate kinase: fbl (139750720).
2) D-4'-Phosphopantothenate <=> (R)-4'-Phosphopantothenoyl-L-cysteine. ATP + D-4'-Phosphopantothenate + L-Cysteine <=> AMP + Diphosphate + (R)-4'-Phosphopantothenoyl-L-cysteine (R04230, EC 6.3.2.51). Catalysed by phosphopantothenate---cysteine ligase (ATP): Ppcs (139757667).
3) (R)-4'-Phosphopantothenoyl-L-cysteine <=> Pantetheine 4'-phosphate. (R)-4'-Phosphopantothenoyl-L-cysteine <=> Pantetheine 4'-phosphate + CO2 (R03269, EC 4.1.1.36). Catalysed by phosphopantothenoylcysteine decarboxylase: Ppcdc (139757644).
4) Pantetheine 4'-phosphate <=> Dephospho-CoA. ATP + Pantetheine 4'-phosphate <=> Diphosphate + Dephospho-CoA (R03035, EC 2.7.7.3). Catalysed by phosphopantetheine adenylyltransferase / dephospho-CoA kinase: Ppat-Dpck (139747440).
5) Dephospho-CoA <=> CoA. ATP + Dephospho-CoA <=> ADP + CoA (R00130, EC 2.7.1.24). Catalysed by phosphopantetheine adenylyltransferase / dephospho-CoA kinase: Ppat-Dpck.

Reaction sequence 27:
1) (Glc)3 (GlcNAc)2 (Man)9 (Asn)1 <=> (Glc)2 (GlcNAc)2 (Man)9 (Asn)1. H2O + G00009 <=> beta-D-Glucose + G00171 (R05979, EC 3.2.1.106). Catalysed by mannosyl-oligosaccharide glucosidase: GCS1 (139748995).
2) (Glc)2 (GlcNAc)2 (Man)9 (Asn)1 <=> (Glc)1 (GlcNAc)2 (Man)9 (Asn)1. H2O + G00171 <=> D-Glucose + G00010 (R05980, EC 3.2.1.207). Catalysed by mannosyl-oligosaccharide alpha-1,3-glucosidase: GCS2alpha (139755561).
3) (Glc)1 (GlcNAc)2 (Man)9 (Asn)1 <=> (GlcNAc)2 (Man)9 (Asn)1. H2O + G00010 <=> D-Glucose + G00011 (R05981, EC 3.2.1.207). Catalysed by mannosyl-oligosaccharide alpha-1,3-glucosidase: GCS2alpha.
4) (GlcNAc)2 (Man)9 (Asn)1 <=> (GlcNAc)2 (Man)8 (Asn)1. H2O + G00011 <=> D-Mannose + G10694 (R06722, EC 3.2.1.209). Catalysed by endoplasmic reticulum Man9GlcNAc2 1,2-alpha-mannosidase: alpha-Man-Ib (139763108).
5) (GlcNAc)2 (Man)8 (Asn)1 <=> (GlcNAc)2 (Man)5 (Asn)1. G10694 + 3 H2O <=> G00012 + 3 D-Mannose (R12479, EC 3.2.1.113). Catalysed by mannosyl-oligosaccharide alpha-1,2-mannosidase: alpha-Man-Ia (139760292).

Reaction sequence 28 (genes listed for only part of it):
1) Keratan sulfate <=> (Gal)2 (GlcNAc)2 (S)3. Reaction R07805.
2) (Gal)2 (GlcNAc)2 (S)3 <=> (Gal)2 (GlcNAc)2 (S)2. G01945 + H2O <=> G01977 + Sulfate (R07806, EC 3.1.6.4). Catalysed by N-acetylgalactosamine-6-sulfatase: 139748922.
3) (Gal)2 (GlcNAc)2 (S)2 <=> (Gal)1 (GlcNAc)2 (S)2. G01977 + H2O <=> G13073 + D-Galactose (R07807, EC 3.2.1.23). Catalysed by beta-galactosidase: 139761229.
4) (Gal)1 (GlcNAc)2 (S)2 <=> (Gal)1 (GlcNAc)2 (S)1. G13073 + H2O <=> G13074 + Sulfate (R07808, EC 3.1.6.14). Catalysed by N-acetylglucosamine-6-sulfatase: 139761968.
5) (Gal)1 (GlcNAc)2 (S)1 <=> (Gal)1 (GlcNAc)1 (S)1. G13074 + H2O <=> G01391 + N-Acetyl-D-glucosamine (R07809, EC 3.2.1.52). Catalysed by hexosaminidase: 139756082, 139758076, 139763676.
  Alternative to steps 4-5: (Gal)1 (GlcNAc)2 (S)2 <=> (Gal)1 (GlcNAc)1 (S)1. G13073 + H2O <=> G01391 + N-Acetyl-D-glucosamine 6-sulfate (R07810, EC 3.2.1.52). Catalysed by hexosaminidase: 139756082, 139758076, 139763676.

Reaction sequence 29:
1) GTP <=> (8S)-3',8-Cyclo-7,8-dihydroguanosine 5'-triphosphate. GTP + S-Adenosyl-L-methionine + Reduced acceptor <=> (8S)-3',8-Cyclo-7,8-dihydroguanosine 5'-triphosphate + 5'-Deoxyadenosine + L-Methionine + Acceptor (R09394, EC 4.1.99.22). Catalysed by GTP 3',8-cyclase / cyclic pyranopterin monophosphate synthase: Mocs1 (139760893).
2) (8S)-3',8-Cyclo-7,8-dihydroguanosine 5'-triphosphate <=> Precursor Z. (8S)-3',8-Cyclo-7,8-dihydroguanosine 5'-triphosphate + H2O <=> Precursor Z + Diphosphate (R11372, EC 4.6.1.17). Catalysed by GTP 3',8-cyclase / cyclic pyranopterin monophosphate synthase: Mocs1.
3) Precursor Z <=> Molybdopterin. Precursor Z + 2 Thiocarboxy-[sulfur-carrier protein] <=> Molybdopterin + 2 Sulfur-carrier protein (R09395, EC 2.8.1.12). Catalysed by molybdopterin synthase catalytic subunit: Mocs2B (139761683).
4) Molybdopterin <=> Adenylated molybdopterin. ATP + Molybdopterin <=> Diphosphate + Adenylated molybdopterin (R09726, EC 2.7.7.75). Catalysed by gephyrin: cin (139745819).

This pathway is Metabolic pathways - Panulirus ornatus (ornate spiny lobster).
KEGG pathway porn01100
